biotin-carboxyl carrier protein assembly in Ectocarpus
Subsystem of phaeogem Ectocarpus sp2 MALE, a genome-scale metabolic model of Ectocarpus. It holds 4 reactions and 24 genes.

- a [biotin carboxyl-carrier protein]-L-lysine + biotin + ATP -> a [biotin carboxyl-carrier protein]-N6-biotinyl-L-lysine + AMP + H+ + diphosphate in the cytosol. Biotin holoenzyme synthetase, encoded by (Ecto_sp2_M_contig17561_4568_1) or (Ecto_sp2_M_contig11292_1002_1) or (Ecto_sp2_M_contig1797_4740_1) or (Ecto_sp2_M_contig3274_8652_1).
- 2 a [biotin carboxyl-carrier protein]-N6-biotinyl-L-lysine -> a [biotin carboxyl-carrier-protein dimer]-N6-biotinyl-L-lysine in the cytosol. RXN-7101, no gene assigned.
- hydrogencarbonate + a [biotin carboxyl-carrier-protein dimer]-N6-biotinyl-L-lysine + ATP -> phosphate + a [carboxyl-carrier protein dimer]-N6-carboxybiotinyl-L-lysine + ADP + H+ in the cytosol. biotin carboxylase, encoded by (Ecto_sp2_M_contig9833_16708_1) or (Ecto_sp2_M_contig5861_12588_1) or (Ecto_sp2_M_contig176_4585_1) or (Ecto_sp2_M_contig12644_1925_1) or (Ecto_sp2_M_contig6744_13710_1) or (Ecto_sp2_M_contig12644_1925_1 and Ecto_sp2_M_contig3559_9160_1) or (Ecto_sp2_M_contig15847_3785_1) or (Ecto_sp2_M_contig5861_12588_1 and Ecto_sp2_M_contig15847_3785_1 and Ecto_sp2_M_contig9833_16708_1) or (Ecto_sp2_M_contig3559_9160_1) or (Ecto_sp2_M_contig2962_8021_1) or (Ecto_sp2_M_contig9609_16511_1) or (Ecto_sp2_M_contig11713_1298_1).
- acetyl-CoA + a [carboxyl-carrier protein dimer]-N6-carboxybiotinyl-L-lysine -> malonyl-CoA + a [biotin carboxyl-carrier-protein dimer]-N6-biotinyl-L-lysine in the cytosol. RXN0-5055, encoded by (Ecto_sp2_M_contig5139_11591_1 and Ecto_sp2_M_contig2892_7860_1) or (Ecto_sp2_M_contig2540_7068_1) or (Ecto_sp2_M_contig9833_16708_1) or (Ecto_sp2_M_contig176_4585_1) or (Ecto_sp2_M_contig15847_3785_1) or (Ecto_sp2_M_contig17735_4650_1 and Ecto_sp2_M_contig17724_4645_1) or (Ecto_sp2_M_contig5139_11591_1) or (Ecto_sp2_M_contig5861_12588_1) or (Ecto_sp2_M_contig24281_6759_1 and Ecto_sp2_M_contig19678_5359_1) or (Ecto_sp2_M_contig2892_7860_1) or (Ecto_sp2_M_contig2365_6592_1) or (Ecto_sp2_M_contig19678_5359_1) or (Ecto_sp2_M_contig6744_13710_1) or (Ecto_sp2_M_contig19678_5359_1 and Ecto_sp2_M_contig17735_4650_1 and Ecto_sp2_M_contig24281_6759_1 and Ecto_sp2_M_contig17724_4645_1) or (Ecto_sp2_M_contig6429_13321_1) or (Ecto_sp2_M_contig1290_2124_1) or (Ecto_sp2_M_contig5861_12588_1 and Ecto_sp2_M_contig15847_3785_1 and Ecto_sp2_M_contig9833_16708_1).